Organism: Rattus norvegicus
Category: Metabolic
Propagated by homology from PW017201

Summary:
A triglyceride (TG, triacylglycerol, TAG, or triacylglyceride) is an ester derived from glycerol and three fatty acids. Triglycerides are the main constituents of body fat in humans and other animals, as well as vegetable fat. They are also present in the blood to enable the bidirectional transference of adipose fat and blood glucose from the liver, and are a major component of human skin oils (Wikipedia). De novo biosynthesis of triglycerides is also known as the phosphatidic acid pathway, and it is mainly associated with the liver and adipose tissue. All membrane-localized enzymes are coloured dark green in the image. First, dihydroxyacetone phosphate (or glycerone phosphate) from glycolysis is used by the cytosolic enzyme glycerol-3-phosphate dehydrogenase [NAD(+)] to synthesize sn-glycerol 3-phosphate. Second, the mitochondrial outer membrane enzyme glycerol-3-phosphate acyltransferase esterifies an acyl-group to the sn-1 position of sn-glycerol 3-phosphate to form 1-acyl-sn-glycerol 3-phosphate (lysophosphatidic acid or LPA). The next three steps are localized to the endoplasmic reticulum membrane. The enzyme 1-acyl-sn-glycerol-3-phosphate acyltransferase converts LPA into phosphatidic acid (1,2-diacyl-sn-glycerol 3-phosphate) by esterifying an acyl-group to the sn-2 position of the glycerol backbone. Next, magnesium-dependent phosphatidate phosphatase catalyzes the conversion of phosphatidic acid into diacylglycerol. Last, the enzyme diacylglycerol O-acyltransferase synthesizes triacylglycerol from diacylglycerol and a fatty acyl-CoA.

Reactions:
1. NADH + Dihydroxyacetone phosphate + Hydrogen Ion => NAD + Glycerol 3-phosphate; catalyst: Glycerol-3-phosphate dehydrogenase [NAD(+)], cytoplasmic (Gpd1l)
2. Tetradecanoyl-CoA + Glycerol 3-phosphate => Coenzyme A + LPA(14:0/0:0); catalyst: Glycerol-3-phosphate acyltransferase 2, mitochondrial (Gpat2)
3. Transport: LPA(14:0/0:0) [Mitochondrial Outer Membrane] => LPA(14:0/0:0) [Endoplasmic Reticulum Membrane]
4. Eicosanoyl-CoA + LPA(14:0/0:0) => Coenzyme A + PA(14:0/20:0); catalyst: 1-acylglycerol-3-phosphate O-acyltransferase 1
5. PA(14:0/20:0) + Water => DG(14:0/20:0/0:0) + Phosphate; catalyst: Lipin 2
6. Eicosapentaenoyl-CoA + DG(14:0/20:0/0:0) => Coenzyme A + TG(14:0/20:0/20:5(5Z,8Z,11Z,14Z,17Z)); catalyst: Diacylglycerol O-acyltransferase (Dgat1)

Linked pathways:
Glycolysis via Dihydroxyacetone phosphate

Proteins:
Glycerol-3-phosphate dehydrogenase [NAD(+)] (Gpd1l, D3ZAP9); Glycerol-3-phosphate acyltransferase 2, mitochondrial (Gpat2, D3ZI76); 1-acylglycerol-3-phosphate O-acyltransferase 1; Lipin 2; Diacylglycerol O-acyltransferase 1 (Dgat1, Q9ERM3)

Metabolites:
Coenzyme A; DG(14:0/20:0/0:0); Dihydroxyacetone phosphate; Eicosanoyl-CoA; Eicosapentaenoyl-CoA; Glycerol 3-phosphate; Hydrogen Ion; LPA(14:0/0:0); NAD; NADH; PA(14:0/20:0); Phosphate; TG(14:0/20:0/20:5(5Z,8Z,11Z,14Z,17Z)); Tetradecanoyl-CoA; Water

Pathway: De Novo Triacylglycerol Biosynthesis TG(14:0/20:0/20:5(5Z,8Z,11Z,14Z,17Z)) (SMP0088204, PW089223)